# Metabolic pathways - Listeria monocytogenes SLCC2479 (serotype 3c) (part 2 of 6)
KEGG pathway lmoy01100
Organism: Listeria monocytogenes SLCC2479 (serotype 3c) (Prokaryotes > Bacteria > Bacilli > Listeria)
Projected from a reference pathway through KEGG orthologs, so not all of it need apply to this organism.

Menaquinone biosynthesis, chorismate (+ polyprenyl-PP) => menaquinol (module M00116, complete in this genome):
9) Demethylmenaquinol <=> Menaquinol. Demethylmenaquinol + S-Adenosyl-L-methionine <=> Menaquinol + S-Adenosyl-L-homocysteine (R09736, EC 2.1.1.163). Catalysed by demethylmenaquinone methyltransferase / 2-methoxy-6-polyprenyl-1,4-benzoquinol methylase: menH (LMOSLCC2479_1994).

C5 isoprenoid biosynthesis, non-mevalonate pathway (module M00096, complete in this genome):
1) D-Glyceraldehyde 3-phosphate + Pyruvate <=> 1-Deoxy-D-xylulose 5-phosphate. Pyruvate + D-Glyceraldehyde 3-phosphate <=> 1-Deoxy-D-xylulose 5-phosphate + CO2 (R05636, EC 2.2.1.7). Catalysed by 1-deoxy-D-xylulose-5-phosphate synthase: dxs (LMOSLCC2479_1425).
2) 1-Deoxy-D-xylulose 5-phosphate <=> 2-C-Methyl-D-erythritol 4-phosphate. 2-C-Methyl-D-erythritol 4-phosphate + NADP+ <=> 1-Deoxy-D-xylulose 5-phosphate + NADPH + H+ (R05688, EC 1.1.1.267). Catalysed by 1-deoxy-D-xylulose-5-phosphate reductoisomerase: dxr (LMOSLCC2479_1377).
3) 2-C-Methyl-D-erythritol 4-phosphate <=> 4-(Cytidine 5'-diphospho)-2-C-methyl-D-erythritol. 2-C-Methyl-D-erythritol 4-phosphate + CTP <=> 4-(Cytidine 5'-diphospho)-2-C-methyl-D-erythritol + Diphosphate (R05633, EC 2.7.7.60). Catalysed by 2-C-methyl-D-erythritol 4-phosphate cytidylyltransferase: ispD (LMOSLCC2479_0236).
4) 4-(Cytidine 5'-diphospho)-2-C-methyl-D-erythritol <=> 2-Phospho-4-(cytidine 5'-diphospho)-2-C-methyl-D-erythritol. 4-(Cytidine 5'-diphospho)-2-C-methyl-D-erythritol + ATP <=> 2-Phospho-4-(cytidine 5'-diphospho)-2-C-methyl-D-erythritol + ADP (R05634, EC 2.7.1.148). Catalysed by 4-diphosphocytidyl-2-C-methyl-D-erythritol kinase: ispE (LMOSLCC2479_0190).
5) 2-Phospho-4-(cytidine 5'-diphospho)-2-C-methyl-D-erythritol <=> 2-C-Methyl-D-erythritol 2,4-cyclodiphosphate. 2-Phospho-4-(cytidine 5'-diphospho)-2-C-methyl-D-erythritol <=> 2-C-Methyl-D-erythritol 2,4-cyclodiphosphate + CMP (R05637, EC 4.6.1.12). Catalysed by 2-C-methyl-D-erythritol 2,4-cyclodiphosphate synthase: ispF (LMOSLCC2479_0237).
6) 2-C-Methyl-D-erythritol 2,4-cyclodiphosphate <=> 1-Hydroxy-2-methyl-2-butenyl 4-diphosphate. 2-C-Methyl-D-erythritol 2,4-cyclodiphosphate + 2 Reduced ferredoxin <=> 1-Hydroxy-2-methyl-2-butenyl 4-diphosphate + H2O + 2 Oxidized ferredoxin (R08689, EC 1.17.7.1). Catalysed by (E)-4-hydroxy-3-methylbut-2-enyl-diphosphate synthase: ispG (LMOSLCC2479_1502). Alternatively: 1-Hydroxy-2-methyl-2-butenyl 4-diphosphate + H2O + Oxidized flavodoxin <=> 2-C-Methyl-D-erythritol 2,4-cyclodiphosphate + Reduced flavodoxin (R10859, EC 1.17.7.3). Catalysed by (E)-4-hydroxy-3-methylbut-2-enyl-diphosphate synthase: ispG.
7) 1-Hydroxy-2-methyl-2-butenyl 4-diphosphate <=> Isopentenyl diphosphate. 1-Hydroxy-2-methyl-2-butenyl 4-diphosphate + 2 Reduced ferredoxin + 2 H+ <=> Isopentenyl diphosphate + 2 Oxidized ferredoxin + H2O (R05884, EC 1.17.7.4). Catalysed by 4-hydroxy-3-methylbut-2-en-1-yl diphosphate reductase: ispH (LMOSLCC2479_1512).
8) Isopentenyl diphosphate <=> Dimethylallyl diphosphate (R01123, EC 5.3.3.2). Catalysed by isopentenyl-diphosphate Delta-isomerase: fni (LMOSLCC2479_1443).

Heme biosynthesis, bacteria, glutamyl-tRNA => coproporphyrin III => heme (module M00926, complete in this genome):
1) L-Glutamyl-tRNA(Glu) <=> (S)-4-Amino-5-oxopentanoate. L-Glutamyl-tRNA(Glu) + NADPH + H+ <=> (S)-4-Amino-5-oxopentanoate + tRNA(Glu) + NADP+ (R04109, EC 1.2.1.70). Catalysed by glutamyl-tRNA reductase: hemA (LMOSLCC2479_1619).
2) (S)-4-Amino-5-oxopentanoate <=> 5-Aminolevulinate. 5-Aminolevulinate <=> (S)-4-Amino-5-oxopentanoate (R02272, EC 5.4.3.8). Catalysed by glutamate-1-semialdehyde 2,1-aminomutase: hemL (LMOSLCC2479_1615), gsaB (LMOSLCC2479_1749).
3) 5-Aminolevulinate <=> Porphobilinogen. 2 5-Aminolevulinate <=> Porphobilinogen + 2 H2O (R00036, EC 4.2.1.24). Catalysed by porphobilinogen synthase: hemB (LMOSLCC2479_1616).
4) Porphobilinogen <=> Hydroxymethylbilane. 4 Porphobilinogen + H2O <=> Hydroxymethylbilane + 4 Ammonia (R00084, EC 2.5.1.61). Catalysed by hydroxymethylbilane synthase: hemC (LMOSLCC2479_1618).
5) Hydroxymethylbilane <=> Uroporphyrinogen III. Hydroxymethylbilane <=> Uroporphyrinogen III + H2O (R03165, EC 4.2.1.75). Catalysed by uroporphyrinogen-III synthase: hemD (LMOSLCC2479_1617); uroporphyrinogen III methyltransferase / synthase: cobA (LMOSLCC2479_1198).
6) Uroporphyrinogen III <=> Coproporphyrinogen III. Uroporphyrinogen III <=> Coproporphyrinogen III + 4 CO2 (R03197, EC 4.1.1.37). Catalysed by uroporphyrinogen decarboxylase: hemE (LMOSLCC2479_2277).
7) Coproporphyrinogen III <=> Coproporphyrin III. Coproporphyrinogen III + 3 Oxygen <=> Coproporphyrin III + 3 Hydrogen peroxide (R04178, EC 1.3.3.15). Catalysed by protoporphyrinogen/coproporphyrinogen III oxidase: hemG (LMOSLCC2479_0894).
8) Coproporphyrin III <=> Fe-coproporphyrin III. Fe-coproporphyrin III + 2 H+ <=> Coproporphyrin III + Fe2+ (R11329, EC 4.99.1.9). Catalysed by protoporphyrin/coproporphyrin ferrochelatase: hemH (LMOSLCC2479_2276).
9) Fe-coproporphyrin III <=> Heme. Fe-coproporphyrin III + 2 Hydrogen peroxide <=> Heme + 2 CO2 + 4 H2O (R11522, EC 1.3.98.5). Catalysed by hydrogen peroxide-dependent heme synthase: LMOSLCC2479_2178.

Deoxyribonucleotide biosynthesis, ADP/GDP/CDP/UDP => dATP/dGTP/dCTP/dUTP (module M00053, complete in this genome):
1) ADP <=> dADP. dADP + Thioredoxin disulfide + H2O <=> Thioredoxin + ADP (R02017, EC 1.17.4.1). Catalysed by ribonucleoside-diphosphate reductase alpha chain: nrdA (LMOSLCC2479_2220); ribonucleoside-diphosphate reductase beta chain: nrdB (LMOSLCC2479_2219).
2) dADP <=> dATP. ATP + dADP <=> ADP + dATP (R01137, EC 2.7.4.6). Catalysed by nucleoside-diphosphate kinase: ndk (LMOSLCC2479_1992).
3) New starting compound: GDP <=> dGDP. dGDP + Thioredoxin disulfide + H2O <=> GDP + Thioredoxin (R02019, EC 1.17.4.1). Catalysed by ribonucleoside-diphosphate reductase alpha chain: nrdA; ribonucleoside-diphosphate reductase beta chain: nrdB.
4) dGDP <=> dGTP. ATP + dGDP <=> ADP + dGTP (R01857, EC 2.7.4.6). Catalysed by nucleoside-diphosphate kinase: ndk.
5) New starting compound: CDP <=> dCDP. dCDP + Thioredoxin disulfide + H2O <=> Thioredoxin + CDP (R02024, EC 1.17.4.1). Catalysed by ribonucleoside-diphosphate reductase alpha chain: nrdA; ribonucleoside-diphosphate reductase beta chain: nrdB.
6) dCDP <=> dCTP. ATP + dCDP <=> ADP + dCTP (R02326, EC 2.7.4.6). Catalysed by nucleoside-diphosphate kinase: ndk.
7) New starting compound: UDP <=> dUDP. dUDP + Thioredoxin disulfide + H2O <=> Thioredoxin + UDP (R02018, EC 1.17.4.1). Catalysed by ribonucleoside-diphosphate reductase alpha chain: nrdA; ribonucleoside-diphosphate reductase beta chain: nrdB.
8) dUDP <=> dUTP. ATP + dUDP <=> ADP + dUTP (R02331, EC 2.7.4.6). Catalysed by nucleoside-diphosphate kinase: ndk.

Shikimate pathway, phosphoenolpyruvate + erythrose-4P => chorismate (module M00022, complete in this genome):
1) Phosphoenolpyruvate + D-Erythrose 4-phosphate <=> 2-Dehydro-3-deoxy-D-arabino-heptonate 7-phosphate. Phosphoenolpyruvate + D-Erythrose 4-phosphate + H2O <=> 2-Dehydro-3-deoxy-D-arabino-heptonate 7-phosphate + Orthophosphate (R01826, EC 2.5.1.54). Catalysed by 3-deoxy-7-phosphoheptulonate synthase / chorismate mutase: LMOSLCC2479_1663.
2) 2-Dehydro-3-deoxy-D-arabino-heptonate 7-phosphate <=> 3-Dehydroquinate. 2-Dehydro-3-deoxy-D-arabino-heptonate 7-phosphate <=> 3-Dehydroquinate + Orthophosphate (R03083, EC 4.2.3.4). Catalysed by 3-dehydroquinate synthase: aroB (LMOSLCC2479_1990).
3) 3-Dehydroquinate <=> 3-Dehydroshikimate. 3-Dehydroquinate <=> 3-Dehydroshikimate + H2O (R03084, EC 4.2.1.10). Catalysed by 3-dehydroquinate dehydratase I: aroD (LMOSLCC2479_0498).
4) 3-Dehydroshikimate <=> Shikimate. Shikimate + NADP+ <=> 3-Dehydroshikimate + NADPH + H+ (R02413, EC 1.1.1.25). Catalysed by shikimate dehydrogenase: aroE-2 (LMOSLCC2479_1551).
5) Shikimate <=> Shikimate 3-phosphate. ATP + Shikimate <=> ADP + Shikimate 3-phosphate (R02412, EC 2.7.1.71). Catalysed by shikimate kinase: aroK (LMOSLCC2479_1813).
6) Shikimate 3-phosphate <=> 5-O-(1-Carboxyvinyl)-3-phosphoshikimate. Phosphoenolpyruvate + Shikimate 3-phosphate <=> Orthophosphate + 5-O-(1-Carboxyvinyl)-3-phosphoshikimate (R03460, EC 2.5.1.19). Catalysed by 3-phosphoshikimate 1-carboxyvinyltransferase: aroA (LMOSLCC2479_1986).
7) 5-O-(1-Carboxyvinyl)-3-phosphoshikimate <=> Chorismate. 5-O-(1-Carboxyvinyl)-3-phosphoshikimate <=> Chorismate + Orthophosphate (R01714, EC 4.2.3.5). Catalysed by chorismate synthase: aroC (LMOSLCC2479_1991).

Citrate cycle, first carbon oxidation, oxaloacetate => 2-oxoglutarate (module M00010, complete in this genome):
1) Oxaloacetate + Acetyl-CoA <=> Citrate. Citrate + CoA <=> Acetyl-CoA + H2O + Oxaloacetate (R00351, EC 2.3.3.1, 2.3.3.5). Catalysed by citrate synthase: citZ (LMOSLCC2479_1629).
2) Citrate <=> Isocitrate. Citrate <=> cis-Aconitate + H2O (R01325, EC 4.2.1.3). Catalysed by aconitate hydratase: acnA (LMOSLCC2479_1705). Then: Isocitrate <=> cis-Aconitate + H2O (R01900, EC 4.2.1.3). Catalysed by aconitate hydratase: acnA. Alternatively: Citrate <=> Isocitrate (R01324, EC 4.2.1.3). Catalysed by aconitate hydratase: acnA.
3) Isocitrate <=> 2-Oxoglutarate. Isocitrate + NADP+ <=> Oxalosuccinate + NADPH + H+ (R01899, EC 1.1.1.42). Catalysed by isocitrate dehydrogenase: citC (LMOSLCC2479_1628). Then: Oxalosuccinate <=> 2-Oxoglutarate + CO2 (R00268, EC 1.1.1.42). Catalysed by isocitrate dehydrogenase: citC. Alternatively: Isocitrate + NADP+ <=> 2-Oxoglutarate + CO2 + NADPH + H+ (R00267, EC 1.1.1.42). Catalysed by isocitrate dehydrogenase: citC.

UDP-MurNAc biosynthesis, Fru-6P => UDP-MurNAc (module M00995, complete in this genome):
1) D-Fructose 6-phosphate <=> D-Glucosamine 6-phosphate. L-Glutamine + D-Fructose 6-phosphate <=> L-Glutamate + D-Glucosamine 6-phosphate (R00768, EC 2.6.1.16). Catalysed by glutamine---fructose-6-phosphate transaminase (isomerizing): glmS (LMOSLCC2479_0736).
2) D-Glucosamine 6-phosphate <=> alpha-D-Glucosamine 1-phosphate. alpha-D-Glucosamine 1-phosphate <=> D-Glucosamine 6-phosphate (R02060, EC 5.4.2.10). Catalysed by phosphoglucosamine mutase: glmM (LMOSLCC2479_2183).
3) alpha-D-Glucosamine 1-phosphate <=> N-Acetyl-alpha-D-glucosamine 1-phosphate. Acetyl-CoA + alpha-D-Glucosamine 1-phosphate <=> CoA + N-Acetyl-alpha-D-glucosamine 1-phosphate (R05332, EC 2.3.1.157). Catalysed by bifunctional UDP-N-acetylglucosamine pyrophosphorylase / glucosamine-1-phosphate N-acetyltransferase: gcaD (LMOSLCC2479_0198).
4) N-Acetyl-alpha-D-glucosamine 1-phosphate <=> UDP-N-acetyl-alpha-D-glucosamine. UTP + N-Acetyl-alpha-D-glucosamine 1-phosphate <=> Diphosphate + UDP-N-acetyl-alpha-D-glucosamine (R00416, EC 2.7.7.23). Catalysed by bifunctional UDP-N-acetylglucosamine pyrophosphorylase / glucosamine-1-phosphate N-acetyltransferase: gcaD.
5) UDP-N-acetyl-alpha-D-glucosamine <=> UDP-N-acetyl-3-(1-carboxyvinyl)-D-glucosamine. Phosphoenolpyruvate + UDP-N-acetyl-alpha-D-glucosamine <=> UDP-N-acetyl-3-(1-carboxyvinyl)-D-glucosamine + Orthophosphate (R00660, EC 2.5.1.7). Catalysed by UDP-N-acetylglucosamine 1-carboxyvinyltransferase: murA-1 (LMOSLCC2479_2589), murA-2 (LMOSLCC2479_2615).
6) UDP-N-acetyl-3-(1-carboxyvinyl)-D-glucosamine <=> UDP-N-acetylmuramate. UDP-N-acetylmuramate + NAD+ <=> UDP-N-acetyl-3-(1-carboxyvinyl)-D-glucosamine + NADH + H+ (R03191, EC 1.3.1.98). Catalysed by UDP-N-acetylmuramate dehydrogenase: murB (LMOSLCC2479_1480). Alternatively: UDP-N-acetylmuramate + NADP+ <=> UDP-N-acetyl-3-(1-carboxyvinyl)-D-glucosamine + NADPH + H+ (R03192, EC 1.3.1.98). Catalysed by UDP-N-acetylmuramate dehydrogenase: murB.

Tryptophan biosynthesis, chorismate => tryptophan (module M00023, complete in this genome):
1) Chorismate <=> Anthranilate. Chorismate + Ammonia <=> Anthranilate + Pyruvate + H2O (R00985, EC 4.1.3.27). Catalysed by anthranilate synthase component I: trpE (LMOSLCC2479_1696); anthranilate synthase component II: trpG (LMOSLCC2479_1695). Alternatively: Chorismate + L-Glutamine <=> Anthranilate + Pyruvate + L-Glutamate (R00986, EC 4.1.3.27). Catalysed by anthranilate synthase component I: trpE; anthranilate synthase component II: trpG.
2) Anthranilate <=> N-(5-Phospho-D-ribosyl)anthranilate. N-(5-Phospho-D-ribosyl)anthranilate + Diphosphate <=> Anthranilate + 5-Phospho-alpha-D-ribose 1-diphosphate (R01073, EC 2.4.2.18). Catalysed by anthranilate phosphoribosyltransferase: trpD (LMOSLCC2479_1694).
3) N-(5-Phospho-D-ribosyl)anthranilate <=> 1-(2-Carboxyphenylamino)-1-deoxy-D-ribulose 5-phosphate (R03509, EC 5.3.1.24). Catalysed by phosphoribosylanthranilate isomerase: trpF (LMOSLCC2479_1692).
4) 1-(2-Carboxyphenylamino)-1-deoxy-D-ribulose 5-phosphate <=> Indoleglycerol phosphate. 1-(2-Carboxyphenylamino)-1-deoxy-D-ribulose 5-phosphate <=> Indoleglycerol phosphate + CO2 + H2O (R03508, EC 4.1.1.48). Catalysed by indole-3-glycerol phosphate synthase: trpC (LMOSLCC2479_1693).
5) Indoleglycerol phosphate <=> L-Tryptophan. L-Serine + Indoleglycerol phosphate <=> L-Tryptophan + D-Glyceraldehyde 3-phosphate + H2O (R02722, EC 4.2.1.20). Catalysed by tryptophan synthase alpha chain: trpA (LMOSLCC2479_1690); tryptophan synthase beta chain: trpB (LMOSLCC2479_1691).

Pyrimidine deoxyribonucleotide biosynthesis, UDP => dTTP (module M00938, complete in this genome):
1) UDP <=> dUDP. Reaction R02018 (nrdA, nrdB), as in step 7 of module M00053.
2) dUDP <=> dUTP. Reaction R02331 (ndk), as in step 8 of module M00053.
3) dUTP <=> dUMP. dUTP + H2O <=> dUMP + Diphosphate (R02100, EC 3.6.1.23). Catalysed by dUTP diphosphatase: LMOSLCC2479_1755.
4) dUMP <=> dTMP. dUMP + 5,10-Methylenetetrahydrofolate <=> Dihydrofolate + dTMP (R02101, EC 2.1.1.45). Catalysed by thymidylate synthase: thyA (LMOSLCC2479_1938).
5) dTMP <=> dTDP. ATP + dTMP <=> ADP + dTDP (R02094, EC 2.7.4.9). Catalysed by dTMP kinase: tmk (LMOSLCC2479_2770).
6) dTDP <=> dTTP. ATP + dTDP <=> ADP + dTTP (R02093, EC 2.7.4.6). Catalysed by nucleoside-diphosphate kinase: ndk.

Ornithine biosynthesis, glutamate => ornithine (module M00028, complete in this genome):
1) L-Glutamate <=> N-Acetyl-L-glutamate. Acetyl-CoA + L-Glutamate <=> CoA + N-Acetyl-L-glutamate (R00259, EC 2.3.1.1). Catalysed by glutamate N-acetyltransferase / amino-acid N-acetyltransferase: argJ (LMOSLCC2479_1653).
2) N-Acetyl-L-glutamate <=> N-Acetyl-L-glutamate 5-phosphate. ATP + N-Acetyl-L-glutamate <=> ADP + N-Acetyl-L-glutamate 5-phosphate (R02649, EC 2.7.2.8). Catalysed by acetylglutamate kinase: argB (LMOSLCC2479_1652).
3) N-Acetyl-L-glutamate 5-phosphate <=> N-Acetyl-L-glutamate 5-semialdehyde. N-Acetyl-L-glutamate 5-semialdehyde + Orthophosphate + NADP+ <=> N-Acetyl-L-glutamate 5-phosphate + NADPH + H+ (R03443, EC 1.2.1.38). Catalysed by N-acetyl-gamma-glutamyl-phosphate reductase: argC (LMOSLCC2479_1654).
4) N-Acetyl-L-glutamate 5-semialdehyde <=> N-Acetylornithine. N-Acetylornithine + 2-Oxoglutarate <=> N-Acetyl-L-glutamate 5-semialdehyde + L-Glutamate (R02283, EC 2.6.1.11). Catalysed by acetylornithine/N-succinyldiaminopimelate aminotransferase: argD (LMOSLCC2479_1651).
5) N-Acetylornithine <=> L-Ornithine. N-Acetylornithine + L-Glutamate <=> L-Ornithine + N-Acetyl-L-glutamate (R02282, EC 2.3.1.35). Catalysed by glutamate N-acetyltransferase / amino-acid N-acetyltransferase: argJ.

Guanine ribonucleotide biosynthesis, IMP => GDP,GTP (module M00050, complete in this genome):
1) IMP <=> Xanthosine 5'-phosphate. IMP + NAD+ + H2O <=> Xanthosine 5'-phosphate + NADH + H+ (R01130, EC 1.1.1.205). Catalysed by IMP dehydrogenase: LMOSLCC2479_0131, guaB (LMOSLCC2479_2836).
2) Xanthosine 5'-phosphate <=> GMP. ATP + Xanthosine 5'-phosphate + Ammonia <=> AMP + Diphosphate + GMP (R01230, EC 6.3.5.2). Catalysed by GMP synthase (glutamine-hydrolysing): guaA (LMOSLCC2479_1110). Alternatively: ATP + Xanthosine 5'-phosphate + L-Glutamine + H2O <=> AMP + Diphosphate + GMP + L-Glutamate (R01231, EC 6.3.5.2). Catalysed by GMP synthase (glutamine-hydrolysing): guaA.
3) GMP <=> GDP. ATP + GMP <=> ADP + GDP (R00332, EC 2.7.4.8). Catalysed by guanylate kinase: gmk (LMOSLCC2479_1891).
4) GDP <=> GTP. ATP + GDP <=> ADP + GTP (R00330, EC 2.7.4.6). Catalysed by nucleoside-diphosphate kinase: ndk.

Pyrimidine ribonucleotide biosynthesis, UMP => UDP/UTP,CDP/CTP (module M00052, complete in this genome):
1) UMP <=> UDP. ATP + UMP <=> ADP + UDP (R00158, EC 2.7.4.22). Catalysed by uridylate kinase: pyrH (LMOSLCC2479_1373).
2) UDP <=> UTP. ATP + UDP <=> ADP + UTP (R00156, EC 2.7.4.6). Catalysed by nucleoside-diphosphate kinase: ndk.
3) UTP <=> CTP. ATP + UTP + Ammonia <=> ADP + Orthophosphate + CTP (R00571, EC 6.3.4.2). Catalysed by CTP synthase: pyrG (LMOSLCC2479_2622). Alternatively: ATP + UTP + L-Glutamine + H2O <=> ADP + Orthophosphate + CTP + L-Glutamate (R00573, EC 6.3.4.2). Catalysed by CTP synthase: pyrG.
4) CTP <=> CDP. ATP + CDP <=> ADP + CTP (R00570, EC 2.7.4.6). Catalysed by nucleoside-diphosphate kinase: ndk.

NAD biosynthesis, aspartate => quinolinate => NAD (module M00115, complete in this genome):
1) L-Aspartate <=> Iminoaspartate. L-Aspartate + Oxygen <=> Iminoaspartate + Hydrogen peroxide (R00481, EC 1.4.3.16). Catalysed by L-aspartate oxidase: nadB (LMOSLCC2479_2087).
2) Iminoaspartate <=> Quinolinate. Quinolinate + 2 H2O + Orthophosphate <=> Iminoaspartate + Glycerone phosphate (R04292, EC 2.5.1.72). Catalysed by quinolinate synthase: nadA (LMOSLCC2479_2089).
3) Quinolinate <=> Nicotinate D-ribonucleotide. Nicotinate D-ribonucleotide + Diphosphate + CO2 <=> Quinolinate + 5-Phospho-alpha-D-ribose 1-diphosphate (R03348, EC 2.4.2.19). Catalysed by nicotinate-nucleotide pyrophosphorylase (carboxylating): nadC (LMOSLCC2479_2088).
4) Nicotinate D-ribonucleotide <=> Deamino-NAD+. ATP + Nicotinate D-ribonucleotide <=> Diphosphate + Deamino-NAD+ (R03005, EC 2.7.7.18). Catalysed by nicotinate-nucleotide adenylyltransferase: nadD (LMOSLCC2479_1549).
5) Deamino-NAD+ <=> NAD+. ATP + Deamino-NAD+ + Ammonia <=> AMP + Diphosphate + NAD+ (R00189, EC 6.3.1.5). Catalysed by NAD+ synthase: nadE (LMOSLCC2479_1107).

Pantothenate biosynthesis, valine/L-aspartate => pantothenate (module M00119, complete in this genome):
1) L-Valine <=> 3-Methyl-2-oxobutanoic acid. Reaction R01214 (ilvE), as in step 5 of module M00019.
2) 3-Methyl-2-oxobutanoic acid <=> 2-Dehydropantoate. 5,10-Methylenetetrahydrofolate + 3-Methyl-2-oxobutanoic acid + H2O <=> Tetrahydrofolate + 2-Dehydropantoate (R01226, EC 2.1.2.11). Catalysed by 3-methyl-2-oxobutanoate hydroxymethyltransferase: panB (LMOSLCC2479_1965).
3) 2-Dehydropantoate <=> (R)-Pantoate. (R)-Pantoate + NADP+ <=> 2-Dehydropantoate + NADPH + H+ (R02472, EC 1.1.1.169). Catalysed by 2-dehydropantoate 2-reductase: panE (LMOSLCC2479_2109).
4) New starting compound: L-Aspartate <=> beta-Alanine. L-Aspartate <=> beta-Alanine + CO2 (R00489, EC 4.1.1.11, 4.1.1.15). Catalysed by aspartate 1-decarboxylase: panD (LMOSLCC2479_1963); glutamate decarboxylase: LMOSLCC2479_0450, gadG (LMOSLCC2479_2424), gadB (LMOSLCC2479_2496).
5) (R)-Pantoate + beta-Alanine <=> Pantothenate. ATP + (R)-Pantoate + beta-Alanine <=> AMP + Diphosphate + Pantothenate (R02473, EC 6.3.2.1). Catalysed by pantoate--beta-alanine ligase: panC (LMOSLCC2479_1964).

Coenzyme A biosynthesis, pantothenate => CoA (module M00120, complete in this genome):
1) Pantothenate <=> D-4'-Phosphopantothenate. ATP + Pantothenate <=> ADP + D-4'-Phosphopantothenate (R03018, EC 2.7.1.33). Catalysed by type I pantothenate kinase: coaA (LMOSLCC2479_0934); type III pantothenate kinase: LMOSLCC2479_0221.
2) D-4'-Phosphopantothenate <=> (R)-4'-Phosphopantothenoyl-L-cysteine. CTP + D-4'-Phosphopantothenate + L-Cysteine <=> CMP + Diphosphate + (R)-4'-Phosphopantothenoyl-L-cysteine (R04231, EC 6.3.2.5). Catalysed by phosphopantothenoylcysteine decarboxylase / phosphopantothenate---cysteine ligase: coaBC (LMOSLCC2479_1889).
3) (R)-4'-Phosphopantothenoyl-L-cysteine <=> Pantetheine 4'-phosphate. (R)-4'-Phosphopantothenoyl-L-cysteine <=> Pantetheine 4'-phosphate + CO2 (R03269, EC 4.1.1.36). Catalysed by phosphopantothenoylcysteine decarboxylase / phosphopantothenate---cysteine ligase: coaBC.
4) Pantetheine 4'-phosphate <=> Dephospho-CoA. ATP + Pantetheine 4'-phosphate <=> Diphosphate + Dephospho-CoA (R03035, EC 2.7.7.3). Catalysed by pantetheine-phosphate adenylyltransferase: coaD (LMOSLCC2479_2115).
5) Dephospho-CoA <=> CoA. ATP + Dephospho-CoA <=> ADP + CoA (R00130, EC 2.7.1.24). Catalysed by dephospho-CoA kinase: coaE (LMOSLCC2479_1625).

Molybdenum cofactor biosynthesis, GTP => molybdenum cofactor (module M00880, complete in this genome):
1) GTP <=> (8S)-3',8-Cyclo-7,8-dihydroguanosine 5'-triphosphate. GTP + S-Adenosyl-L-methionine + Reduced acceptor <=> (8S)-3',8-Cyclo-7,8-dihydroguanosine 5'-triphosphate + 5'-Deoxyadenosine + L-Methionine + Acceptor (R09394, EC 4.1.99.22). Catalysed by GTP 3',8-cyclase: moaA (LMOSLCC2479_1060).
2) (8S)-3',8-Cyclo-7,8-dihydroguanosine 5'-triphosphate <=> Precursor Z. (8S)-3',8-Cyclo-7,8-dihydroguanosine 5'-triphosphate + H2O <=> Precursor Z + Diphosphate (R11372, EC 4.6.1.17). Catalysed by cyclic pyranopterin monophosphate synthase: moaC (LMOSLCC2479_1059).
3) Precursor Z <=> Molybdopterin. Precursor Z + 2 Thiocarboxy-[sulfur-carrier protein] <=> Molybdopterin + 2 Sulfur-carrier protein (R09395, EC 2.8.1.12). Catalysed by molybdopterin synthase catalytic subunit: moaE (LMOSLCC2479_1057).
4) Molybdopterin <=> Adenylated molybdopterin. ATP + Molybdopterin <=> Diphosphate + Adenylated molybdopterin (R09726, EC 2.7.7.75). Catalysed by molybdopterin adenylyltransferase: moaB (LMOSLCC2479_1061).
5) Adenylated molybdopterin <=> Molybdoenzyme molybdenum cofactor. Adenylated molybdopterin + Molybdate <=> Molybdoenzyme molybdenum cofactor + AMP + H2O (R09735, EC 2.10.1.1). Catalysed by molybdopterin molybdotransferase: moeA (LMOSLCC2479_1055).

Adenine ribonucleotide biosynthesis, IMP => ADP,ATP (module M00049, complete in this genome):
1) IMP <=> N6-(1,2-Dicarboxyethyl)-AMP. GTP + IMP + L-Aspartate <=> GDP + Orthophosphate + N6-(1,2-Dicarboxyethyl)-AMP (R01135, EC 6.3.4.4). Catalysed by adenylosuccinate synthase: purA (LMOSLCC2479_0056).
2) N6-(1,2-Dicarboxyethyl)-AMP <=> AMP. N6-(1,2-Dicarboxyethyl)-AMP <=> Fumarate + AMP (R01083, EC 4.3.2.2). Catalysed by adenylosuccinate lyase: purB.
3) AMP <=> ADP. ATP + AMP <=> 2 ADP (R00127, EC 2.7.4.3). Catalysed by adenylate kinase: adk (LMOSLCC2479_2677).
4) ADP <=> ATP. ATP + NDP <=> ADP + Nucleoside triphosphate (R00331, EC 2.7.4.6). Catalysed by nucleoside-diphosphate kinase: ndk.

C1-unit interconversion, prokaryotes (module M00140, complete in this genome):
1) Tetrahydrofolate <=> 5,10-Methylenetetrahydrofolate. 5,10-Methylenetetrahydrofolate + Glycine + H2O <=> Tetrahydrofolate + L-Serine (R00945, EC 2.1.2.1). Catalysed by glycine hydroxymethyltransferase: glyA (LMOSLCC2479_2602).
2) 5,10-Methylenetetrahydrofolate <=> 5,10-Methenyltetrahydrofolate. 5,10-Methylenetetrahydrofolate + NADP+ <=> 5,10-Methenyltetrahydrofolate + NADPH (R01220, EC 1.5.1.5). Catalysed by methylenetetrahydrofolate dehydrogenase (NADP+) / methenyltetrahydrofolate cyclohydrolase: folD (LMOSLCC2479_1420).
3) 5,10-Methenyltetrahydrofolate <=> 10-Formyltetrahydrofolate. 5,10-Methenyltetrahydrofolate + H2O <=> 10-Formyltetrahydrofolate + H+ (R01655, EC 3.5.4.9). Catalysed by methylenetetrahydrofolate dehydrogenase (NADP+) / methenyltetrahydrofolate cyclohydrolase: folD.
4) 10-Formyltetrahydrofolate <=> Tetrahydrofolate. Tetrahydrofolate + Formate + ATP <=> ADP + Orthophosphate + 10-Formyltetrahydrofolate (R00943, EC 6.3.4.3). Catalysed by formate--tetrahydrofolate ligase: fhs (LMOSLCC2479_1940).

Glycine cleavage system (module M00621, complete in this genome):
1) Glycine + Lipoylprotein <=> [Protein]-S8-aminomethyldihydrolipoyllysine + CO2 (R03425, EC 1.4.4.2). Catalysed by glycine cleavage system P protein (glycine dehydrogenase) subunit 1: gcvP1 (LMOSLCC2479_1409); glycine cleavage system P protein (glycine dehydrogenase) subunit 2: gcvP2 (LMOSLCC2479_1410).
2) [Protein]-S8-aminomethyldihydrolipoyllysine + Tetrahydrofolate <=> Dihydrolipoylprotein + 5,10-Methylenetetrahydrofolate + Ammonia (R04125, EC 2.1.2.10). Catalysed by glycine cleavage system T protein (aminomethyltransferase): gcvT (LMOSLCC2479_1408).
3) Dihydrolipoylprotein <=> Lipoylprotein. Dihydrolipoylprotein + NAD+ <=> Lipoylprotein + NADH + H+ (R03815, EC 1.8.1.4). Catalysed by dihydrolipoyl dehydrogenase: pdhD (LMOSLCC2479_1068), LMOSLCC2479_1431.
4) From the substrate of step 2: Glycine + Tetrahydrofolate <=> Ammonia + 5,10-Methylenetetrahydrofolate. Glycine + Tetrahydrofolate + NAD+ <=> 5,10-Methylenetetrahydrofolate + Ammonia + CO2 + NADH + H+ (R01221, EC 1.4.1.27). Catalysed by glycine cleavage system P protein (glycine dehydrogenase) subunit 1: gcvP1; glycine cleavage system P protein (glycine dehydrogenase) subunit 2: gcvP2; dihydrolipoyl dehydrogenase: pdhD, LMOSLCC2479_1431; glycine cleavage system T protein (aminomethyltransferase): gcvT; glycine cleavage system H protein: gcvH (LMOSLCC2479_2487).

Leucine biosynthesis, 2-oxoisovalerate => 2-oxoisocaproate (module M00432, complete in this genome):
1) 3-Methyl-2-oxobutanoic acid + Acetyl-CoA <=> alpha-Isopropylmalate. alpha-Isopropylmalate + CoA <=> Acetyl-CoA + 3-Methyl-2-oxobutanoic acid + H2O (R01213, EC 2.3.3.13). Catalysed by 2-isopropylmalate synthase: leuA (LMOSLCC2479_2050).
2) alpha-Isopropylmalate => (2R,3S)-3-Isopropylmalate. alpha-Isopropylmalate <=> 2-Isopropylmaleate + H2O (R03968, EC 4.2.1.33). Catalysed by 3-isopropylmalate/(R)-2-methylmalate dehydratase large subunit: leuC (LMOSLCC2479_2052); 3-isopropylmalate/(R)-2-methylmalate dehydratase small subunit: leuD (LMOSLCC2479_2053). Then: (2R,3S)-3-Isopropylmalate <=> 2-Isopropylmaleate + H2O (R04001, EC 4.2.1.33). Catalysed by 3-isopropylmalate/(R)-2-methylmalate dehydratase large subunit: leuC; 3-isopropylmalate/(R)-2-methylmalate dehydratase small subunit: leuD.
3) (2R,3S)-3-Isopropylmalate <=> 4-Methyl-2-oxopentanoate. (2R,3S)-3-Isopropylmalate + NAD+ <=> (2S)-2-Isopropyl-3-oxosuccinate + NADH + H+ (R04426, EC 1.1.1.85). Catalysed by 3-isopropylmalate dehydrogenase: leuB (LMOSLCC2479_2051). Then: 4-Methyl-2-oxopentanoate + CO2 <=> (2S)-2-Isopropyl-3-oxosuccinate (R01652). Non-enzymatic.

Fatty acid biosynthesis, initiation (module M00082, complete in this genome):
1) Acetyl-CoA <=> Malonyl-CoA. ATP + Acetyl-CoA + HCO3- <=> ADP + Orthophosphate + Malonyl-CoA (R00742, EC 6.4.1.2). Catalysed by acetyl-CoA carboxylase, biotin carboxylase subunit: accC (LMOSLCC2479_1417); acetyl-CoA carboxylase carboxyl transferase subunit alpha: accA (LMOSLCC2479_1634); acetyl-CoA carboxylase carboxyl transferase subunit beta: accD (LMOSLCC2479_1635); acetyl-CoA carboxylase biotin carboxyl carrier protein: accB (LMOSLCC2479_1416).
2) Malonyl-CoA <=> Malonyl-[acyl-carrier protein]. Malonyl-CoA + Acyl-carrier protein <=> CoA + Malonyl-[acyl-carrier protein] (R01626, EC 2.3.1.39). Catalysed by [acyl-carrier-protein] S-malonyltransferase: fabD (LMOSLCC2479_1872).
3) From the substrate of step 1: Acetyl-CoA <=> Acetyl-[acyl-carrier protein]. Reaction R01624. No gene is listed for this step.
4) Acetyl-[acyl-carrier protein] + Malonyl-[acyl-carrier protein] <=> Acetoacetyl-[acp]. Reaction R04355 (fabF), as in step 1 of module M00083.
- Alternative to steps 3-4: Acetyl-CoA + Malonyl-[acyl-carrier protein] <=> Acetoacetyl-[acp]. Acetyl-CoA + Malonyl-[acyl-carrier protein] <=> Acetoacetyl-[acp] + CoA + CO2 (R10707, EC 2.3.1.180). Catalysed by 3-oxoacyl-[acyl-carrier-protein] synthase III: fabH (LMOSLCC2479_2267).

Pyruvate oxidation, pyruvate => acetyl-CoA (module M00307, complete in this genome):
1) Pyruvate + Thiamin diphosphate => 2-(alpha-Hydroxyethyl)thiamine diphosphate. Pyruvate + Thiamin diphosphate <=> 2-(alpha-Hydroxyethyl)thiamine diphosphate + CO2 (R00014, EC 1.2.4.1, 2.2.1.6). Catalysed by pyruvate dehydrogenase E1 component subunit alpha: pdhA (LMOSLCC2479_1065); pyruvate dehydrogenase E1 component subunit beta: pdhB (LMOSLCC2479_1066); acetolactate synthase I/II/III large subunit: ilvB, alsS; acetolactate synthase I/III small subunit: ilvN.
2) 2-(alpha-Hydroxyethyl)thiamine diphosphate + Enzyme N6-(lipoyl)lysine <=> [Dihydrolipoyllysine-residue acetyltransferase] S-acetyldihydrolipoyllysine + Thiamin diphosphate (R03270, EC 1.2.4.1). Catalysed by pyruvate dehydrogenase E1 component subunit alpha: pdhA; pyruvate dehydrogenase E1 component subunit beta: pdhB.
3) [Dihydrolipoyllysine-residue acetyltransferase] S-acetyldihydrolipoyllysine => Acetyl-CoA + Enzyme N6-(dihydrolipoyl)lysine. Acetyl-CoA + Enzyme N6-(dihydrolipoyl)lysine <=> CoA + [Dihydrolipoyllysine-residue acetyltransferase] S-acetyldihydrolipoyllysine (R02569, EC 2.3.1.12). Catalysed by pyruvate dehydrogenase E2 component (dihydrolipoyllysine-residue acetyltransferase): pdhC (LMOSLCC2479_1067).
- Alternative to steps 1-3: Pyruvate <=> Acetyl-CoA. Pyruvate + CoA + NAD+ <=> Acetyl-CoA + CO2 + NADH + H+ (R00209, EC 1.2.1.104). Catalysed by pyruvate dehydrogenase E1 component subunit alpha: pdhA; pyruvate dehydrogenase E1 component subunit beta: pdhB; dihydrolipoyl dehydrogenase: pdhD, LMOSLCC2479_1431; pyruvate dehydrogenase E2 component (dihydrolipoyllysine-residue acetyltransferase): pdhC. Alternatively: 2 Reduced ferredoxin + Acetyl-CoA + CO2 + 2 H+ <=> 2 Oxidized ferredoxin + Pyruvate + CoA (R01196, EC 1.2.7.1). Catalysed by pyruvate-ferredoxin/flavodoxin oxidoreductase: LMOSLCC2479_0837. Alternatively: Pyruvate + CoA + Oxidized flavodoxin <=> Acetyl-CoA + CO2 + Reduced flavodoxin (R10866, EC 1.2.8.1). Catalysed by pyruvate-ferredoxin/flavodoxin oxidoreductase: LMOSLCC2479_0837.
4) Enzyme N6-(dihydrolipoyl)lysine <=> Enzyme N6-(lipoyl)lysine. Enzyme N6-(dihydrolipoyl)lysine + NAD+ <=> Enzyme N6-(lipoyl)lysine + NADH + H+ (R07618, EC 1.8.1.4). Catalysed by dihydrolipoyl dehydrogenase: pdhD, LMOSLCC2479_1431.

dTDP-L-Rha biosynthesis, Glc-1P => dTDP-L-Rha (module M00793, complete in this genome):
1) D-Glucose 1-phosphate <=> dTDP-glucose. dTTP + D-Glucose 1-phosphate <=> Diphosphate + dTDP-glucose (R02328, EC 2.7.7.24). Catalysed by glucose-1-phosphate thymidylyltransferase: LMOSLCC2479_1094.
2) dTDP-glucose <=> dTDP-4-oxo-6-deoxy-D-glucose. dTDP-glucose <=> dTDP-4-oxo-6-deoxy-D-glucose + H2O (R06513, EC 4.2.1.46). Catalysed by dTDP-glucose 4,6-dehydratase: rfbB (LMOSLCC2479_1097).
3) dTDP-4-oxo-6-deoxy-D-glucose <=> dTDP-4-dehydro-beta-L-rhamnose (R06514, EC 5.1.3.13). Catalysed by dTDP-4-dehydrorhamnose 3,5-epimerase: rfbC (LMOSLCC2479_1096).
4) dTDP-4-dehydro-beta-L-rhamnose <=> dTDP-L-rhamnose. dTDP-L-rhamnose + NADP+ <=> dTDP-4-dehydro-beta-L-rhamnose + NADPH + H+ (R02777, EC 1.1.1.133). Catalysed by dTDP-4-dehydrorhamnose reductase: rfbD (LMOSLCC2479_1098).

Thiamine salvage pathway, HMP/HET => TMP (module M00899, complete in this genome):
1) 5-(2-Hydroxyethyl)-4-methylthiazole <=> 4-Methyl-5-(2-phosphooxyethyl)thiazole. ATP + 5-(2-Hydroxyethyl)-4-methylthiazole <=> ADP + 4-Methyl-5-(2-phosphooxyethyl)thiazole (R04448, EC 2.7.1.50). Catalysed by hydroxyethylthiazole kinase: thiM (LMOSLCC2479_0317).
2) New starting compound: 4-Amino-5-hydroxymethyl-2-methylpyrimidine <=> 4-Amino-2-methyl-5-(phosphooxymethyl)pyrimidine. ATP + 4-Amino-5-hydroxymethyl-2-methylpyrimidine <=> ADP + 4-Amino-2-methyl-5-(phosphooxymethyl)pyrimidine (R03471, EC 2.7.1.49). Catalysed by hydroxymethylpyrimidine/phosphomethylpyrimidine kinase: thiD-1 (LMOSLCC2479_0318).
3) 4-Amino-2-methyl-5-(phosphooxymethyl)pyrimidine <=> 4-Amino-5-hydroxymethyl-2-methylpyrimidine diphosphate. ATP + 4-Amino-2-methyl-5-(phosphooxymethyl)pyrimidine <=> ADP + 4-Amino-5-hydroxymethyl-2-methylpyrimidine diphosphate (R04509, EC 2.7.4.7). Catalysed by hydroxymethylpyrimidine/phosphomethylpyrimidine kinase: thiD-1.
4) 4-Amino-5-hydroxymethyl-2-methylpyrimidine diphosphate + 4-Methyl-5-(2-phosphooxyethyl)thiazole <=> Thiamin monophosphate. 4-Amino-5-hydroxymethyl-2-methylpyrimidine diphosphate + 4-Methyl-5-(2-phosphooxyethyl)thiazole <=> Diphosphate + Thiamin monophosphate (R03223, EC 2.5.1.3). Catalysed by thiamine-phosphate pyrophosphorylase: thiE (LMOSLCC2479_0319).

C10-C20 isoprenoid biosynthesis, bacteria (module M00364, complete in this genome):
1) Dimethylallyl diphosphate + Isopentenyl diphosphate <=> Geranyl diphosphate. Dimethylallyl diphosphate + Isopentenyl diphosphate <=> Diphosphate + Geranyl diphosphate (R01658, EC 2.5.1.1). Catalysed by geranylgeranyl diphosphate synthase, type II: LMOSLCC2479_1423.
